Starch and sucrose metabolism in Vibrio mimicus VM573
Subsystem of AGORA2 Vibrio mimicus VM573, a genome-scale metabolic model of Vibrio mimicus VM573, version 2.01. It holds 14 reactions and 15 genes.

- Maltose + maltotriose → D-glucose + Maltotetraose in the cytosol. Amylomaltase (maltotriose) (EC 2.4.1.25), encoded by VMD_RS07375. MetaNetX MNXR94163.
- 2 Sucrose ⇌ 1F-beta-D-Fructosylsucrose + D-glucose in the cytosol. Sucrose:sucrose 1F-beta-D-fructosyltransferase, encoded by VMD_RS06745 or pncB [WP_001088540.1].
- Maltose + Maltotetraose → D-glucose + maltopentaose in the cytosol. Amylomaltase (maltotetraose) (EC 2.4.1.25), encoded by VMD_RS07375. MetaNetX MNXR94164.
- Maltose + maltopentaose → D-glucose + Maltohexaose in the cytosol. Amylomaltase (maltopentaose) (EC 2.4.1.25), encoded by VMD_RS07375. MetaNetX MNXR94165.
- Maltose + Maltohexaose → D-glucose + maltoheptaose in the cytosol. Amylomaltase (maltohexaose) (EC 2.4.1.25), encoded by VMD_RS07375. MetaNetX MNXR94166.
- ADP alpha-D-glucoside(2-) → ADP + Glycogen + proton in the cytosol. glycogen synthase (ADPGlc) (EC 2.4.1.21), encoded by VMD_RS10365. MetaNetX MNXR80378.
- Glycogen + hydrogenphosphate → D-Glucose 1-phosphate in the cytosol. glycogen phosphorylase, encoded by WP_000805368.1 or VMD_RS07380. MetaNetX MNXR93939.
- 3-Phospho-D-glyceroyl phosphate + D-Glucose 1-phosphate → 3-Phospho-D-glycerate + Alpha-D-Glucose 1,6-bisphosphate in the cytosol. 3 phospho D glyceroyl phosphate alpha D glucose 1 phosphate 6 phosphotransferase, encoded by VMD_RS15345 or WP_000640687.1.
- 2 D-Glucose 1-phosphate + proton → Alpha-D-Glucose 1,6-bisphosphate + D-glucose in the cytosol. D Glucose 1 phosphate D glucose 1 phosphate 6 phosphotransferase irreversible, encoded by WP_000680391.1.
- Water + Maltose → 2 D-glucose in the cytosol. Alpha-Glucosidase (EC 3.2.1.20), encoded by VMD_RS10540 or VMD_RS17035. KEGG R00028; MetaNetX MNXR101350.
- Water + Maltose 6-phosphate → D-Glucose 6-phosphate + D-glucose in the cytosol. maltose-6-phosphate hydrolase (EC 3.2.1.122), no gene assigned. MetaNetX MNXR93691.
- Water + alpha,alpha-Trehalose 6-phosphate → D-Glucose 6-phosphate + D-glucose in the cytosol. trehalose-6-phosphate hydrolase (EC 3.2.1.93), encoded by VMD_RS09790. MetaNetX MNXR93690.
- Water + Trehalose → 2 D-glucose in the cytosol. Alpha, Alpha-Trehalase (EC 3.2.1.28), encoded by VMD_RS10475. KEGG R06103; MetaNetX MNXR95163.
- Water + UDPglucose → D-Glucose 1-phosphate + 2 proton + UMP in the cytosol. UDPglucose Pyrophosphohydrolase (EC 3.6.1.45, 3.6.1.8, 3.6.1.9), encoded by VMD_RS12280 or VMD_RS05490. KEGG R00287; MetaNetX MNXR105070.